palmitoyl ethanolamide biosynthesis in an organism or community that the file does not name
Subsystem of iHsaEC21 (MSBIDynamics/HMPV-Host-VBOF), a genome-scale metabolic model of an organism or community that the file does not name. It holds 4 reactions and 15 genes.
The model file names no subsystems; reactions are grouped by the subsystem or pathway that their identifiers have in BiGG, VMH, KEGG or MetaCyc, so a group may be only a fragment of its pathway.

- an N-palmitoyl-phosphatidylethanolamine + H2O <=> palmitoyl ethanolamide + a 1,2-diacyl-sn-glycerol 3-phosphate + H+ in the CCO-CYTOSOL. RXN-20516 (EC 3.1.4.54), encoded by NAPEPLD [HS14850].
- an acyl-CoA + 1-palmitoyl-sn-glycerol 3-phosphate <=> a 1-palmitoyl-2-acyl-sn-glycerol 3-phosphate + CoA in the CCO-CYTOSOL. RXN-20565 (EC 2.3.1.51), encoded by MBOAT2 [HS13986] or LCLAT1 [HS10599] or AGPAT1 [HS09762] or ABHD5 [HS00306].
- H2O + a 1-palmitoyl-2-acyl-sn-glycerol 3-phosphate <=> a 1-palmitoyl-2-acyl-sn-glycerol + Phosphate in the CCO-CYTOSOL. RXN-20566 (EC 3.1.3.4), encoded by PPAP2B [HS08670] or PPAP2A [HS00898] or PPAP2C [HS06877] or LPPR2 [HS12592] or LPPR4 [HS12901] or LPPR3 [HS13315] or PLPP4 [G66_31698] or PLPP6 [G66_46240] or PPAPDC3 [HS14817].
- a 1-palmitoyl-2-acyl-sn-glycerol + CDPcholine <=> a 1-palmitoyl-2-acyl-sn-glycero-3-phosphocholine + CMP + H+ in the CCO-CYTOSOL. RXN-20567 (EC 2.7.8.2), encoded by CHPT1 [HS03439].